KBase model GCF_000331735.1: Sulfur metabolism
Organism: Myxococcus stipitatus DSM 14675
3 reactions and 4 genes.
The model file names no subsystems; reactions are grouped by the subsystem or pathway that their identifiers have in BiGG, VMH, KEGG or MetaCyc, so a group may be only a fragment of its pathway.

reaction | equation | compartment | EC | gene rule | PMID
AMP,sulfite:thioredoxin-disulfide oxidoreductase(adenosine-5'-phosphosulfate-forming) | APS + trdrd → AMP + H+ + Sulfite + trdox | cytosol | 1.8.4.10 | MYSTI_RS13235 | -
hydrogen-sulfide:NADP+ oxidoreductase | 3 H2O + 3 NADP + H2S ⇌ 3 NADPH + 3 H+ + Sulfite | cytosol | 1.8.1.2, 1.8.2.2 | MYSTI_RS13210 and MYSTI_RS38980 and MYSTI_RS13205 | -
adenosine 3',5'-bisphosphate,sulfite:oxidized-thioredoxin oxidoreductase (3'-phosphoadenosine-5'-phosphosulfate -forming) | 3-phosphoadenylylsulfate + trdrd → Adenosine 3-5-bisphosphate + H+ + Sulfite + trdox | cytosol | 1.8.4.8 | MYSTI_RS13235 | -